Pathway: Biosynthesis of secondary metabolites - Rhodococcus sp. RCBS9 (part 1 of 2)
KEGG pathway rhrc01110
Organism: Rhodococcus sp. RCBS9 (Prokaryotes > Bacteria > Actinomycetota > Rhodococcus)
The steps and any description are KEGG's general ones. This genome's genes are matched to them by orthology.
Only part of this genome's gene assignments is listed here.
Class: Pathway map

## Histidine biosynthesis, PRPP => histidine (module M00026, complete in this genome)
Step 1: 5-Phospho-alpha-D-ribose 1-diphosphate <=> 1-(5-Phospho-D-ribosyl)-ATP. 1-(5-Phospho-D-ribosyl)-ATP + Diphosphate <=> ATP + 5-Phospho-alpha-D-ribose 1-diphosphate (R01071, EC 2.4.2.17). Catalysed by ATP phosphoribosyltransferase: hisG (P0M12_27620).
Step 2: 1-(5-Phospho-D-ribosyl)-ATP <=> Phosphoribosyl-AMP. Reaction R04035.
Step 3: Phosphoribosyl-AMP <=> 5-(5-Phospho-D-ribosylaminoformimino)-1-(5-phosphoribosyl)-imidazole-4-carboxamide. Phosphoribosyl-AMP + H2O <=> 5-(5-Phospho-D-ribosylaminoformimino)-1-(5-phosphoribosyl)-imidazole-4-carboxamide (R04037, EC 3.5.4.19). Catalysed by phosphoribosyl-AMP cyclohydrolase: hisI (P0M12_28675).
Step 4: 5-(5-Phospho-D-ribosylaminoformimino)-1-(5-phosphoribosyl)-imidazole-4-carboxamide <=> N-(5'-Phospho-D-1'-ribulosylformimino)-5-amino-1-(5''-phospho-D-ribosyl)-4-imidazolecarboxamide. Reaction R04640.
Step 5: N-(5'-Phospho-D-1'-ribulosylformimino)-5-amino-1-(5''-phospho-D-ribosyl)-4-imidazolecarboxamide <=> D-erythro-1-(Imidazol-4-yl)glycerol 3-phosphate. N-(5'-Phospho-D-1'-ribulosylformimino)-5-amino-1-(5''-phospho-D-ribosyl)-4-imidazolecarboxamide + L-Glutamine <=> D-erythro-1-(Imidazol-4-yl)glycerol 3-phosphate + 1-(5'-Phosphoribosyl)-5-amino-4-imidazolecarboxamide + L-Glutamate (R04558, EC 4.3.2.10). Catalysed by imidazole glycerol-phosphate synthase subunit HisF: hisF (P0M12_28695); imidazole glycerol-phosphate synthase subunit HisH: hisH (P0M12_28715).
Step 6: D-erythro-1-(Imidazol-4-yl)glycerol 3-phosphate <=> 3-(Imidazol-4-yl)-2-oxopropyl phosphate. Reaction R03457.
Step 7: 3-(Imidazol-4-yl)-2-oxopropyl phosphate <=> L-Histidinol phosphate. Reaction R03243.
Step 8: L-Histidinol phosphate <=> L-Histidinol. L-Histidinol phosphate + H2O <=> L-Histidinol + Orthophosphate (R03013, EC 3.1.3.15). Catalysed by histidinol-phosphatase (PHP family): P0M12_10795; histidinol-phosphatase: hisN (P0M12_23505).
Step 9: L-Histidinol <=> L-Histidinal. L-Histidinol + NAD+ <=> L-Histidinal + NADH + H+ (R03012, EC 1.1.1.23). Catalysed by histidinol dehydrogenase: hisD (P0M12_28740).
Step 10: L-Histidinal <=> L-Histidine. L-Histidinal + H2O + NAD+ <=> L-Histidine + NADH + H+ (R01163, EC 1.1.1.23). Catalysed by histidinol dehydrogenase: hisD.

## Shikimate pathway, phosphoenolpyruvate + erythrose-4P => chorismate (module M00022, complete in this genome)
Step 1: Phosphoenolpyruvate + D-Erythrose 4-phosphate <=> 2-Dehydro-3-deoxy-D-arabino-heptonate 7-phosphate. Reaction R01826.
Step 2: 2-Dehydro-3-deoxy-D-arabino-heptonate 7-phosphate <=> 3-Dehydroquinate. 2-Dehydro-3-deoxy-D-arabino-heptonate 7-phosphate <=> 3-Dehydroquinate + Orthophosphate (R03083, EC 4.2.3.4). Catalysed by 3-dehydroquinate synthase: aroB (P0M12_26665).
Step 3: 3-Dehydroquinate <=> 3-Dehydroshikimate. 3-Dehydroquinate <=> 3-Dehydroshikimate + H2O (R03084, EC 4.2.1.10). Catalysed by 3-dehydroquinate dehydratase II: aroQ (P0M12_00985), aroQ (P0M12_26670).
Step 4: 3-Dehydroshikimate <=> Shikimate. Reaction R02413.
Step 5: Shikimate <=> Shikimate 3-phosphate. Reaction R02412.
Step 6: Shikimate 3-phosphate <=> 5-O-(1-Carboxyvinyl)-3-phosphoshikimate. Phosphoenolpyruvate + Shikimate 3-phosphate <=> Orthophosphate + 5-O-(1-Carboxyvinyl)-3-phosphoshikimate (R03460, EC 2.5.1.19). Catalysed by 3-phosphoshikimate 1-carboxyvinyltransferase: aroA (P0M12_23175).
Step 7: 5-O-(1-Carboxyvinyl)-3-phosphoshikimate <=> Chorismate. 5-O-(1-Carboxyvinyl)-3-phosphoshikimate <=> Chorismate + Orthophosphate (R01714, EC 4.2.3.5). Catalysed by chorismate synthase: aroC (P0M12_26655).

## Leucine biosynthesis, 2-oxoisovalerate => 2-oxoisocaproate (module M00432, complete in this genome)
Step 1: 3-Methyl-2-oxobutanoic acid + Acetyl-CoA <=> alpha-Isopropylmalate. Reaction R01213.
Step 2: alpha-Isopropylmalate <=> (2R,3S)-3-Isopropylmalate. alpha-Isopropylmalate <=> 2-Isopropylmaleate + H2O (R03968, EC 4.2.1.33). Catalysed by 3-isopropylmalate/(R)-2-methylmalate dehydratase large subunit: leuC (P0M12_24060); 3-isopropylmalate/(R)-2-methylmalate dehydratase small subunit: leuD (P0M12_24065). Then: (2R,3S)-3-Isopropylmalate <=> 2-Isopropylmaleate + H2O (R04001, EC 4.2.1.33). Catalysed by 3-isopropylmalate/(R)-2-methylmalate dehydratase large subunit: leuC; 3-isopropylmalate/(R)-2-methylmalate dehydratase small subunit: leuD.
Step 3: (2R,3S)-3-Isopropylmalate => 4-Methyl-2-oxopentanoate. Reaction R04426 then R01652.

## dTDP-L-Rha biosynthesis, Glc-1P => dTDP-L-Rha (module M00793, complete in this genome)
Step 1: D-Glucose 1-phosphate <=> dTDP-glucose. Reaction R02328.
Step 2: dTDP-glucose <=> dTDP-4-oxo-6-deoxy-D-glucose. dTDP-glucose <=> dTDP-4-oxo-6-deoxy-D-glucose + H2O (R06513, EC 4.2.1.46). Catalysed by dTDP-glucose 4,6-dehydratase: rfbB (P0M12_13380).
Step 3: dTDP-4-oxo-6-deoxy-D-glucose <=> dTDP-4-dehydro-beta-L-rhamnose. Reaction R06514.
Step 4: dTDP-4-dehydro-beta-L-rhamnose <=> dTDP-L-rhamnose. dTDP-L-rhamnose + NADP+ <=> dTDP-4-dehydro-beta-L-rhamnose + NADPH + H+ (R02777, EC 1.1.1.133). Catalysed by dTDP-4-dehydrorhamnose reductase: rfbD (P0M12_23000).

## Valine/isoleucine biosynthesis, pyruvate => valine / 2-oxobutanoate => isoleucine (module M00019, partly present)
Step 1: Pyruvate <=> (S)-2-Acetolactate. (S)-2-Acetolactate + CO2 <=> 2 Pyruvate (R00226, EC 2.2.1.6). Catalysed by acetolactate synthase I/III small subunit: ilvN (P0M12_24000).
Step 2: (S)-2-Acetolactate <=> 3-Hydroxy-3-methyl-2-oxobutanoic acid (R05071, EC 1.1.1.86). Catalysed by ketol-acid reductoisomerase: ilvC (P0M12_24005).
Step 3: 3-Hydroxy-3-methyl-2-oxobutanoic acid <=> (R)-2,3-Dihydroxy-3-methylbutanoate. (R)-2,3-Dihydroxy-3-methylbutanoate + NADP+ <=> 3-Hydroxy-3-methyl-2-oxobutanoic acid + NADPH + H+ (R04440, EC 1.1.1.86). Catalysed by ketol-acid reductoisomerase: ilvC.
* Alternative to steps 2-3: (S)-2-Acetolactate => (R)-2,3-Dihydroxy-3-methylbutanoate. (R)-2,3-Dihydroxy-3-methylbutanoate + NADP+ <=> (S)-2-Acetolactate + NADPH + H+ (R04439, EC 1.1.1.86). Catalysed by ketol-acid reductoisomerase: ilvC.
Step 4: (R)-2,3-Dihydroxy-3-methylbutanoate <=> 3-Methyl-2-oxobutanoic acid. (R)-2,3-Dihydroxy-3-methylbutanoate <=> 3-Methyl-2-oxobutanoic acid + H2O (R04441, EC 4.2.1.9). Catalysed by dihydroxy-acid dehydratase: ilvD (P0M12_07130), ilvD (P0M12_23985).
Step 5: 3-Methyl-2-oxobutanoic acid <=> L-Valine. L-Valine + 2-Oxoglutarate <=> 3-Methyl-2-oxobutanoic acid + L-Glutamate (R01214, EC 2.6.1.42). Catalysed by branched-chain amino acid aminotransferase: P0M12_29550.
Step 6: New starting compound: 2-Oxobutanoate <=> (S)-2-Aceto-2-hydroxybutanoate. Pyruvate + 2-Oxobutanoate <=> (S)-2-Aceto-2-hydroxybutanoate + CO2 (R08648, EC 2.2.1.6). Catalysed by acetolactate synthase I/III small subunit: ilvN.
Step 7: (S)-2-Aceto-2-hydroxybutanoate <=> (R)-3-Hydroxy-3-methyl-2-oxopentanoate (R05069, EC 1.1.1.86). Catalysed by ketol-acid reductoisomerase: ilvC.
Step 8: (R)-3-Hydroxy-3-methyl-2-oxopentanoate <=> (R)-2,3-Dihydroxy-3-methylpentanoate. (R)-2,3-Dihydroxy-3-methylpentanoate + NADP+ <=> (R)-3-Hydroxy-3-methyl-2-oxopentanoate + NADPH + H+ (R05068, EC 1.1.1.86). Catalysed by ketol-acid reductoisomerase: ilvC.
Step 9: (R)-2,3-Dihydroxy-3-methylpentanoate <=> (S)-3-Methyl-2-oxopentanoic acid. (R)-2,3-Dihydroxy-3-methylpentanoate <=> (S)-3-Methyl-2-oxopentanoic acid + H2O (R05070, EC 4.2.1.9). Catalysed by dihydroxy-acid dehydratase: ilvD.
Step 10: (S)-3-Methyl-2-oxopentanoic acid <=> L-Isoleucine. L-Isoleucine + 2-Oxoglutarate <=> (S)-3-Methyl-2-oxopentanoic acid + L-Glutamate (R02199, EC 2.6.1.42). Catalysed by branched-chain amino acid aminotransferase: P0M12_29550.

## Siroheme biosynthesis, glutamyl-tRNA => siroheme (module M00846, partly present)
Step 1: L-Glutamyl-tRNA(Glu) <=> (S)-4-Amino-5-oxopentanoate. Reaction R04109.
Step 2: (S)-4-Amino-5-oxopentanoate <=> 5-Aminolevulinate. Reaction R02272.
Step 3: 5-Aminolevulinate <=> Porphobilinogen. 2 5-Aminolevulinate <=> Porphobilinogen + 2 H2O (R00036, EC 4.2.1.24). Catalysed by porphobilinogen synthase: hemB (P0M12_20575).
Step 4: Porphobilinogen <=> Hydroxymethylbilane. 4 Porphobilinogen + H2O <=> Hydroxymethylbilane + 4 Ammonia (R00084, EC 2.5.1.61). Catalysed by hydroxymethylbilane synthase: hemC (P0M12_20565).
Step 5: Hydroxymethylbilane <=> Uroporphyrinogen III. Reaction R03165.
Step 6: Uroporphyrinogen III <=> Precorrin 2. 2 S-Adenosyl-L-methionine + Uroporphyrinogen III <=> 2 S-Adenosyl-L-homocysteine + Precorrin 2 (R03194, EC 2.1.1.107). Catalysed by uroporphyrin-III C-methyltransferase / precorrin-2 dehydrogenase / sirohydrochlorin ferrochelatase: cobA (P0M12_24950).
Step 7: Precorrin 2 <=> Sirohydrochlorin. Precorrin 2 + NAD+ <=> Sirohydrochlorin + NADH + H+ (R03947, EC 1.3.1.76). Catalysed by uroporphyrin-III C-methyltransferase / precorrin-2 dehydrogenase / sirohydrochlorin ferrochelatase: cobA.
Step 8: Sirohydrochlorin <=> Siroheme. Siroheme + 2 H+ <=> Fe2+ + Sirohydrochlorin (R02864, EC 4.99.1.4). Catalysed by uroporphyrin-III C-methyltransferase / precorrin-2 dehydrogenase / sirohydrochlorin ferrochelatase: cobA.

## Trehalose biosynthesis, D-glucose-1P => trehalose (module M00565, partly present)
Step 1: D-Glucose 1-phosphate <=> ADP-glucose. ATP + D-Glucose 1-phosphate <=> Diphosphate + ADP-glucose (R00948, EC 2.7.7.27). Catalysed by glucose-1-phosphate adenylyltransferase: glgC (P0M12_02865).
Step 2: ADP-glucose <=> Amylose. Reaction R02421.
Step 3: Amylose <=> Starch. Reaction R02110.
Step 4: Starch <=> Maltodextrin. Starch + n H2O <=> (n+1) Maltodextrin (R11261, EC 3.2.1.68). Catalysed by isoamylase: glgX (P0M12_23815), glgX (P0M12_29015).
Step 5: Maltodextrin <=> 1-alpha-D-[(1->4)-alpha-D-Glucosyl](n-1)-alpha-D-glucopyranoside (R01824, EC 5.4.99.15). Catalysed by (1->4)-alpha-D-glucan 1-alpha-D-glucosylmutase: treY (P0M12_29020).
Step 6: 1-alpha-D-[(1->4)-alpha-D-Glucosyl](n-1)-alpha-D-glucopyranoside <=> alpha,alpha-Trehalose. 1-alpha-D-[(1->4)-alpha-D-Glucosyl](n-1)-alpha-D-glucopyranoside + H2O <=> alpha,alpha-Trehalose + Maltodextrin (R11256, EC 3.2.1.141). Catalysed by maltooligosyltrehalose trehalohydrolase: treZ (P0M12_29115).

## Pantothenate biosynthesis, valine/L-aspartate => pantothenate (module M00119, partly present)
Step 1: L-Valine <=> 3-Methyl-2-oxobutanoic acid. Reaction R01214 (P0M12_29550), as in step 5 of module M00019.
Step 2: 3-Methyl-2-oxobutanoic acid <=> 2-Dehydropantoate. 5,10-Methylenetetrahydrofolate + 3-Methyl-2-oxobutanoic acid + H2O <=> Tetrahydrofolate + 2-Dehydropantoate (R01226, EC 2.1.2.11). Catalysed by 3-methyl-2-oxobutanoate hydroxymethyltransferase: panB (P0M12_29740).
Step 3: 2-Dehydropantoate <=> (R)-Pantoate. Reaction R02472.
Step 4: New starting compound: L-Aspartate <=> beta-Alanine. Reaction R00489.
Step 5: (R)-Pantoate + beta-Alanine <=> Pantothenate. ATP + (R)-Pantoate + beta-Alanine <=> AMP + Diphosphate + Pantothenate (R02473, EC 6.3.2.1). Catalysed by pantoate--beta-alanine ligase: panC (P0M12_15670).

## Ornithine-ammonia cycle (module M00978, partly present)
Step 1: Ammonia <=> L-Glutamine. Reaction R00253.
Step 2: L-Glutamine <=> Carbamoyl phosphate. 2 ATP + L-Glutamine + HCO3- + H2O <=> 2 ADP + Orthophosphate + L-Glutamate + Carbamoyl phosphate (R00575, EC 6.3.5.5). Catalysed by carbamoyl-phosphate synthase large subunit: carB (P0M12_26720); carbamoyl-phosphate synthase small subunit: carA (P0M12_26715).
Step 3: Carbamoyl phosphate <=> L-Citrulline. Carbamoyl phosphate + L-Ornithine <=> Orthophosphate + L-Citrulline (R01398, EC 2.1.3.3). Catalysed by ornithine carbamoyltransferase: argF (P0M12_28120).
Step 4: L-Citrulline <=> N-(L-Arginino)succinate. Reaction R01954.
Step 5: N-(L-Arginino)succinate <=> L-Arginine. N-(L-Arginino)succinate <=> Fumarate + L-Arginine (R01086, EC 4.3.2.1). Catalysed by argininosuccinate lyase: argH (P0M12_28105).
Step 6: L-Arginine <=> CO2 + Ammonia. Reaction R13308.

## Zeaxanthin biosynthesis, lycopene => beta-carotene => zeaxanthin (module M01045, partly present)
Step 1: Lycopene <=> gamma-Carotene (R05341, EC 5.5.1.19). Catalysed by lycopene beta-cyclase: P0M12_27030.
Step 2: gamma-Carotene <=> beta-Carotene (R03824, EC 5.5.1.19). Catalysed by lycopene beta-cyclase: P0M12_27030.
Step 3: beta-Carotene <=> beta-Cryptoxanthin. Reaction R07558.
Step 4: beta-Cryptoxanthin <=> Zeaxanthin. Reaction R07559.

## Further reactions
* OPC8-CoA <=> trans-2-Enoyl-OPC8-CoA. OPC8-CoA + FAD <=> trans-2-Enoyl-OPC8-CoA + FADH2 (R07888, EC 1.3.3.6). Catalysed by acyl-CoA oxidase: P0M12_20670.
* 3-Oxo-OPC8-CoA <=> OPC6-CoA. OPC6-CoA + Acetyl-CoA <=> CoA + 3-Oxo-OPC8-CoA (R07891, EC 2.3.1.16). Catalysed by acetyl-CoA acyltransferase: P0M12_14275, P0M12_26080.
* OPC6-CoA <=> trans-2-Enoyl-OPC6-CoA. OPC6-CoA + FAD <=> trans-2-Enoyl-OPC6-CoA + FADH2 (R07892, EC 1.3.3.6). Catalysed by acyl-CoA oxidase: P0M12_20670.
* 3-Oxo-OPC6-CoA <=> OPC4-CoA. OPC4-CoA + Acetyl-CoA <=> CoA + 3-Oxo-OPC6-CoA (R07895, EC 2.3.1.16). Catalysed by acetyl-CoA acyltransferase: P0M12_14275, P0M12_26080.
* OPC4-CoA <=> trans-2-Enoyl-OPC4-CoA. OPC4-CoA + FAD <=> trans-2-Enoyl-OPC4-CoA + FADH2 (R07896, EC 1.3.3.6). Catalysed by acyl-CoA oxidase: P0M12_20670.
* 3-Oxo-OPC4-CoA <=> (+)-7-Isojasmonic acid CoA. (+)-7-Isojasmonic acid CoA + Acetyl-CoA <=> CoA + 3-Oxo-OPC4-CoA (R07899, EC 2.3.1.16). Catalysed by acetyl-CoA acyltransferase: P0M12_14275, P0M12_26080.
* 15-cis-Phytoene <=> all-trans-Phytofluene. 15-cis-Phytoene + Acceptor <=> all-trans-Phytofluene + Reduced acceptor (R09692, EC 1.3.99.28, 1.3.99.29, 1.3.99.31). Catalysed by phytoene desaturase: crtI (P0M12_29345).
* all-trans-Phytofluene <=> all-trans-zeta-Carotene. all-trans-Phytofluene + Acceptor <=> all-trans-zeta-Carotene + Reduced acceptor (R04787, EC 1.3.99.28, 1.3.99.29, 1.3.99.31). Catalysed by phytoene desaturase: crtI.
* all-trans-zeta-Carotene <=> all-trans-Neurosporene. all-trans-zeta-Carotene + Reduced acceptor + Oxygen <=> all-trans-Neurosporene + 2 H2O + Acceptor (R04798, EC 1.3.99.26, 1.3.99.28, 1.3.99.31). Catalysed by phytoene desaturase: crtI.
* all-trans-Neurosporene <=> Lycopene. all-trans-Neurosporene + Reduced acceptor + Oxygen <=> Lycopene + Acceptor + 2 H2O (R04800, EC 1.3.99.26, 1.3.99.31). Catalysed by phytoene desaturase: crtI.
* Acetyl-CoA <=> Acetoacetyl-CoA. 2 Acetyl-CoA <=> CoA + Acetoacetyl-CoA (R00238, EC 2.3.1.16). Catalysed by acetyl-CoA acyltransferase: P0M12_14275, P0M12_26080.
* Isochorismate <=> 2-Succinyl-5-enolpyruvyl-6-hydroxy-3-cyclohexene-1-carboxylate. Isochorismate + 2-Oxoglutarate <=> 2-Succinyl-5-enolpyruvyl-6-hydroxy-3-cyclohexene-1-carboxylate + CO2 (R08165, EC 2.2.1.9). Catalysed by 2-succinyl-5-enolpyruvyl-6-hydroxy-3-cyclohexene-1-carboxylate synthase: menD (P0M12_20865).
* 2-Succinylbenzoate <=> 2-Succinylbenzoyl-CoA. ATP + 2-Succinylbenzoate + CoA <=> AMP + Diphosphate + 2-Succinylbenzoyl-CoA (R04030, EC 6.2.1.26). Catalysed by o-succinylbenzoate---CoA ligase: menE (P0M12_20780).
* L-Glutamate <=> L-Glutamyl-tRNA(Glu). tRNA(Glu) + L-Glutamate + ATP <=> L-Glutamyl-tRNA(Glu) + Diphosphate + AMP (R05578, EC 6.1.1.17). Catalysed by glutamyl-tRNA synthetase: gluQRS (P0M12_14015), gltX (P0M12_24030).
* Uroporphyrinogen III <=> Coproporphyrinogen III. Uroporphyrinogen III <=> Coproporphyrinogen III + 4 CO2 (R03197, EC 4.1.1.37). Catalysed by uroporphyrinogen decarboxylase: hemE (P0M12_26100).
* Glycine <=> Ammonia. Glycine + Tetrahydrofolate + NAD+ <=> 5,10-Methylenetetrahydrofolate + Ammonia + CO2 + NADH + H+ (R01221, EC 1.4.1.27). Catalysed by dihydrolipoyl dehydrogenase: lpdA (P0M12_05035), lpdA (P0M12_11950), lpdA (P0M12_20030); glycine cleavage system T protein (aminomethyltransferase): gcvT (P0M12_29555); glycine cleavage system H protein: gcvH (P0M12_27835).
* D-Mannose 6-phosphate <=> D-Mannose 1-phosphate (R01818, EC 5.4.2.8). Catalysed by phosphomannomutase: P0M12_23050.
* 1-Deoxy-D-xylulose 5-phosphate <=> 2-C-Methyl-D-erythritol 4-phosphate. 2-C-Methyl-D-erythritol 4-phosphate + NADP+ <=> 1-Deoxy-D-xylulose 5-phosphate + NADPH + H+ (R05688, EC 1.1.1.267). Catalysed by 1-deoxy-D-xylulose-5-phosphate reductoisomerase: dxr (P0M12_24685).
* 2-C-Methyl-D-erythritol 2,4-cyclodiphosphate <=> 1-Hydroxy-2-methyl-2-butenyl 4-diphosphate. 2-C-Methyl-D-erythritol 2,4-cyclodiphosphate + 2 Reduced ferredoxin <=> 1-Hydroxy-2-methyl-2-butenyl 4-diphosphate + H2O + 2 Oxidized ferredoxin (R08689, EC 1.17.7.1). Catalysed by (E)-4-hydroxy-3-methylbut-2-enyl-diphosphate synthase: ispG (P0M12_24695).
* 2-C-Methyl-D-erythritol 2,4-cyclodiphosphate <=> 1-Hydroxy-2-methyl-2-butenyl 4-diphosphate. 1-Hydroxy-2-methyl-2-butenyl 4-diphosphate + H2O + Oxidized flavodoxin <=> 2-C-Methyl-D-erythritol 2,4-cyclodiphosphate + Reduced flavodoxin (R10859, EC 1.17.7.3). Catalysed by (E)-4-hydroxy-3-methylbut-2-enyl-diphosphate synthase: ispG.
* Anthraniloyl-CoA <=> 2-Methylquinolin-4-ol. Anthraniloyl-CoA + 2 Malonyl-CoA <=> 2-Methylquinolin-4-ol + 3 CO2 + 3 CoA (R12049, EC 2.3.1.-). Catalysed by acyl carrier protein: acpM (P0M12_29860).
* Indoleglycerol phosphate <=> Indole. Indoleglycerol phosphate <=> Indole + D-Glyceraldehyde 3-phosphate (R02340, EC 4.2.1.20). Catalysed by tryptophan synthase alpha chain: trpA (P0M12_28425).
* L-Methionine <=> S-Adenosyl-L-methionine. Orthophosphate + Diphosphate + S-Adenosyl-L-methionine <=> ATP + L-Methionine + H2O (R00177, EC 2.5.1.6). Catalysed by S-adenosylmethionine synthetase: metK (P0M12_26755).
* (2S,4S)-4-Hydroxy-2,3,4,5-tetrahydrodipicolinate <=> 2,3,4,5-Tetrahydrodipicolinate. 2,3,4,5-Tetrahydrodipicolinate + NAD+ + H2O <=> (2S,4S)-4-Hydroxy-2,3,4,5-tetrahydrodipicolinate + NADH + H+ (R04198, EC 1.17.1.8). Catalysed by 4-hydroxy-tetrahydrodipicolinate reductase: dapB (P0M12_25335).
* (2S,4S)-4-Hydroxy-2,3,4,5-tetrahydrodipicolinate <=> 2,3,4,5-Tetrahydrodipicolinate. 2,3,4,5-Tetrahydrodipicolinate + NADP+ + H2O <=> (2S,4S)-4-Hydroxy-2,3,4,5-tetrahydrodipicolinate + NADPH + H+ (R04199, EC 1.17.1.8). Catalysed by 4-hydroxy-tetrahydrodipicolinate reductase: dapB.
* LL-2,6-Diaminoheptanedioate <=> meso-2,6-Diaminoheptanedioate (R02735, EC 5.1.1.7). Catalysed by diaminopimelate epimerase: dapF (P0M12_25710).
* Acetyl-CoA + Oxaloacetate <=> Citrate. Citrate + CoA <=> Acetyl-CoA + H2O + Oxaloacetate (R00351, EC 2.3.3.1). Catalysed by citrate synthase: P0M12_05145.
* Isocitrate <=> Glyoxylate. Isocitrate <=> Succinate + Glyoxylate (R00479, EC 4.1.3.1). Catalysed by isocitrate/methylisocitrate lyase: aceA (P0M12_20210).
* L-Serine <=> O-Acetyl-L-serine. L-Serine + Acetyl-CoA <=> O-Acetyl-L-serine + CoA (R00586, EC 2.3.1.30). Catalysed by serine O-acetyltransferase: cysE (P0M12_17625).
* Indoleglycerol phosphate <=> L-Tryptophan. L-Serine + Indoleglycerol phosphate <=> L-Tryptophan + D-Glyceraldehyde 3-phosphate + H2O (R02722, EC 4.2.1.20). Catalysed by tryptophan synthase alpha chain: trpA.
* L-Homoserine <=> O-Phospho-L-homoserine. ATP + L-Homoserine <=> ADP + O-Phospho-L-homoserine (R01771, EC 2.7.1.39). Catalysed by homoserine kinase: thrB (P0M12_01670).
* O-Phospho-L-homoserine <=> L-Threonine. O-Phospho-L-homoserine + H2O <=> L-Threonine + Orthophosphate (R01466, EC 4.2.3.1). Catalysed by threonine synthase: thrC (P0M12_01675).
* delta-Carotene <=> alpha-Carotene (R06962, EC 5.5.1.19). Catalysed by lycopene beta-cyclase: P0M12_27030.
* Prephenate <=> Phenylpyruvate. Prephenate <=> Phenylpyruvate + H2O + CO2 (R01373, EC 4.2.1.51). Catalysed by prephenate dehydratase: pheA (P0M12_13075).
* L-Arogenate <=> L-Phenylalanine. L-Arogenate <=> L-Phenylalanine + H2O + CO2 (R00691, EC 4.2.1.51). Catalysed by prephenate dehydratase: pheA.
* L-Glutamate + L-Cysteine => gamma-L-Glutamyl-L-cysteine. ATP + L-Glutamate + L-Cysteine <=> ADP + Orthophosphate + gamma-L-Glutamyl-L-cysteine (R00894, EC 6.3.2.2). Catalysed by glutamate---cysteine ligase: egtA (P0M12_03670).
* gamma-L-Glutamyl-L-cysteine + Hercynine => gamma-L-Glutamyl-S-(hercyn-2-yl)-L-cysteine S-oxide. Hercynine + gamma-L-Glutamyl-L-cysteine + Oxygen <=> gamma-L-Glutamyl-S-(hercyn-2-yl)-L-cysteine S-oxide + H2O (R11013, EC 1.14.99.50). Catalysed by gamma-glutamyl hercynylcysteine S-oxide synthase: egtB (P0M12_03665).
* Links Long-chain acyl-[acyl-carrier protein] + Malonyl-[acyl-carrier protein] and Acyl-carrier protein + Long-chain 3-oxoacyl-[acyl-carrier protein]. Long-chain acyl-[acyl-carrier protein] + Malonyl-[acyl-carrier protein] <=> Long-chain 3-oxoacyl-[acyl-carrier protein] + CO2 + Acyl-carrier protein (R13258, EC 2.3.1.293). Catalysed by meromycolic acid 3-oxoacyl-[acyl-carrier protein] synthase I: P0M12_29865.
* Links Very-long-chain acyl-[acyl-carrier protein] + Malonyl-[acyl-carrier protein] and Acyl-carrier protein + Very-long-chain 3-oxoacyl-[acyl-carrier protein]. Very-long-chain acyl-[acyl-carrier protein] + Malonyl-[acyl-carrier protein] <=> Very-long-chain 3-oxoacyl-[acyl-carrier protein] + CO2 + Acyl-carrier protein (R13262, EC 2.3.1.293). Catalysed by meromycolic acid 3-oxoacyl-[acyl-carrier protein] synthase I: P0M12_29865.
* Ultra-long-chain mono-unsaturated acyl-[acyl-carrier protein] + Malonyl-[acyl-carrier protein] <=> Ultra-long-chain mono-unsaturated 3-oxo-fatty acyl-[acyl-carrier protein]. Ultra-long-chain mono-unsaturated acyl-[acyl-carrier protein] + Malonyl-[acyl-carrier protein] <=> Ultra-long-chain mono-unsaturated 3-oxo-fatty acyl-[acyl-carrier protein] + CO2 + Acyl-carrier protein (R13266, EC 2.3.1.293). Catalysed by meromycolic acid 3-oxoacyl-[acyl-carrier protein] synthase I: P0M12_29865.
* Ultra-long-chain mono-unsaturated 3-oxo-fatty acyl-[acyl-carrier protein] <=> Ultra-long-chain mono-unsaturated (3R)-3-hydroxyacyl-[acyl-carrier protein]. Ultra-long-chain mono-unsaturated (3R)-3-hydroxyacyl-[acyl-carrier protein] + NADP+ <=> Ultra-long-chain mono-unsaturated 3-oxo-fatty acyl-[acyl-carrier protein] + NADPH + H+ (R13267, EC 1.1.1.-). Catalysed by meromycolic acid 3-oxoacyl-[acyl-carrier protein] reductase: fabG1 (P0M12_27080).
